Alanine, aspartate and glutamate metabolism in an organism or community that the file does not name
Subsystem of workspaceWorkingMsiModel25Aug (franciscozorrilla/Chalmers-iGEM2018), a genome-scale metabolic model of an organism or community that the file does not name. It holds 24 reactions.

reaction | equation | compartment | EC | gene rule | PMID
HMR_3822 | 1-pyrroline-5-carboxylate + 2 H2O + NAD+ -> glutamate + H+ + NADH | system | 1.2.1.88 | - | -
HMR_3802 | glutamate + H2O + NAD+ <-> AKG + H+ + NADH + NH3 | system | 1.4.1.3 | - | -
HMR_3804 | AKG + H+ + NADPH + NH3 <-> glutamate + H2O + NADP+ | system | 1.4.1.3 | - | -
HMR_3827 | AKG + aspartate <-> glutamate + OAA | system | 2.6.1.1 | - | -
HMR_3890 | ATP + glutamate + NH3 -> ADP + glutamine + Pi | system | 6.3.1.2 | - | -
HMR_3892 | glutamine + H2O -> glutamate + NH3 | system | 3.5.1.2, 3.5.1.38 | - | -
HMR_3899 | AKG + alanine <-> glutamate + pyruvate | system | 2.6.1.2 | - | -
HMR_4693 | 4-aminobutyrate + AKG <-> glutamate + succinate semialdehyde | system | 2.6.1.19 | - | -
HMR_4285 | H2O + NAD+ + succinate semialdehyde -> H+ + NADH + succinate | system | 1.2.1.24 | - | -
HMR_4196 | glutamine + pyruvate -> 2-oxoglutaramate + alanine | system | 2.6.1.15, 2.6.1.64 | - | -
HMR_4114 | 2-oxoglutaramate + H2O -> AKG + NH3 | system | 3.5.1.3 | - | -
HMR_3865 | 3-sulfinoalanine + AKG -> 3-sulfinylpyruvic acid + glutamate | system | 2.6.1.1, 2.6.1.7 | - | -
HMR_6780 | AKG + tyrosine -> 4-hydroxyphenylpyruvate + glutamate | system | 2.6.1.1, 2.6.1.5, 2.6.1.57 | - | -
HMR_7642 | D-alanine <-> alanine | system | - | - | -
HMR_3903 | aspartate + ATP + glutamine + H2O -> AMP + asparagine + glutamate + PPi | system | 6.3.5.4 | - | -
HMR_3862 | asparagine + H2O -> aspartate + NH3 | system | 3.4.19.5, 3.5.1.1, 3.5.1.38 | - | -
HMR_3811 | aspartate + ATP + citrulline -> AMP + argininosuccinate + PPi | system | 6.3.4.5 | - | -
HMR_3813 | arginine + fumarate <-> argininosuccinate | system | 4.3.2.1 | - | -
HMR_3831 | aspartate -> fumarate + NH3 | system | 4.3.1.1 | - | -
HMR_8626 | acetyl-CoA + aspartate -> CoA + N-acetyl-L-aspartate | system | - | - | -
HMR_8628 | H2O + N-acetyl-L-aspartate -> acetate + aspartate | system | 3.5.1.15 | - | -
HMR_3873 | 2 ATP + CO2 + H2O + NH3 -> 2 ADP + carbamoyl-phosphate + Pi | system | 6.3.4.16 | - | -
HMR_8654 | 2 ATP + H+ + HCO3- + NH3 -> 2 ADP + carbamoyl-phosphate + Pi | system | 6.3.4.16 | - | -
HMR_7641 | D-aspartate + H2O + O2 -> H2O2 + NH3 + OAA | system | 1.4.3.1 | - | -